A KEGG organism pathway
Organism: Pseudoalteromonas sp. PS1M3 (Prokaryotes > Bacteria > other Gammaproteobacteria > Pseudoalteromonas)
Derived from the reference map by orthology, which does not show that the pathway is active here.
Only part of this genome's gene assignments is listed here.

[Genes]
mraY (PS1M3_05350): phospho-N-acetylmuramoyl-pentapeptide-transferase [K01000; EC 2.7.8.13]
alr (PS1M3_26290): alanine racemase [K01775; EC 5.1.1.1]
ddlB (PS1M3_05400): D-alanine-D-alanine ligase [K01921; EC 6.3.2.4]
murF (PS1M3_05340): UDP-N-acetylmuramoyl-tripeptide--D-alanyl-D-alanine ligase [K01929; EC 6.3.2.10]
murG (PS1M3_05380): UDP-N-acetylglucosamine--N-acetylmuramyl-(pentapeptide) pyrophosphoryl-undecaprenol N-acetylglucosamine transferase [K02563; EC 2.4.1.227]

The pathway described above: Vancomycin resistance - Pseudoalteromonas sp. PS1M3
KEGG pathway psps01502
Class: Human Diseases > Drug resistance: antimicrobial
